Ribosome - Arthrobacter sp. YC-RL1
KEGG pathway ary03010
Organism: Arthrobacter sp. YC-RL1 (Prokaryotes > Bacteria > Actinomycetota > Arthrobacter)
The steps and any description are KEGG's general ones. This genome's genes are matched to them by orthology.
Class: Genetic Information Processing > Translation

Genes:
* ATC04_00165: 16S ribosomal RNA [K01977]
* ATC04_00190: 16S ribosomal RNA [K01977]
* ATC04_12430: 16S ribosomal RNA [K01977]
* ATC04_15415: 16S ribosomal RNA [K01977]
* ATC04_15450: 16S ribosomal RNA [K01977]
* ATC04_17205: 16S ribosomal RNA [K01977]
* ATC04_00160: 23S ribosomal RNA [K01980]
* ATC04_00185: 23S ribosomal RNA [K01980]
* ATC04_12425: 23S ribosomal RNA [K01980]
* ATC04_15410: 23S ribosomal RNA [K01980]
* ATC04_15445: 23S ribosomal RNA [K01980]
* ATC04_17200: 23S ribosomal RNA [K01980]
* ATC04_00155: 5S ribosomal RNA [K01985]
* ATC04_00180: 5S ribosomal RNA [K01985]
* ATC04_12420: 5S ribosomal RNA [K01985]
* ATC04_15400: 5S ribosomal RNA [K01985]
* ATC04_15405: 5S ribosomal RNA [K01985]
* ATC04_15440: 5S ribosomal RNA [K01985]
* ATC04_17195: 5S ribosomal RNA [K01985]
* rpsA (ATC04_08000): 30S ribosomal protein S1 [K02945]
* ATC04_13360: 30S ribosomal protein S2 [K02967]
* ATC04_06135: 30S ribosomal protein S3 [K02982]
* ATC04_09190: 30S ribosomal protein S4 [K02986]
* ATC04_06205: 30S ribosomal protein S5 [K02988]
* ATC04_00820: 30S ribosomal protein S6 [K02990]
* ATC04_06080: 30S ribosomal protein S7 [K02992]
* ATC04_06190: 30S ribosomal protein S8 [K02994]
* ATC04_06275: 30S ribosomal protein S9 [K02996]
* ATC04_06100: 30S ribosomal protein S10 [K02946]
* ATC04_06245: 30S ribosomal protein S11 [K02948]
* ATC04_06075: 30S ribosomal protein S12 [K02950]
* ATC04_06240: 30S ribosomal protein S13 [K02952]
* ATC04_04730: 30S ribosomal protein S14 [K02954]
* ATC04_13025: 30S ribosomal protein S15 [K02956]
* ATC04_10390: 30S ribosomal protein S16 [K02959]
* ATC04_06150: 30S ribosomal protein S17 [K02961]
* ATC04_00830: 30S ribosomal protein S18 [K02963]
* ATC04_06125: 30S ribosomal protein S19 [K02965]
* ATC04_09390: 30S ribosomal protein S20 [K02968]
* ATC04_06035: 50S ribosomal protein L1 [K02863]
* ATC04_06120: 50S ribosomal protein L2 [K02886]
* ATC04_06105: 50S ribosomal protein L3 [K02906]
* ATC04_06110: 50S ribosomal protein L4 [K02926]
* ATC04_06185: 50S ribosomal protein L5 [K02931]
* ATC04_06195: 50S ribosomal protein L6 [K02933]
* ATC04_00835: 50S ribosomal protein L9 [K02939]
* ATC04_06040: 50S ribosomal protein L10 [K02864]
* ATC04_06030: 50S ribosomal protein L11 [K02867]
* ATC04_06045: 50S ribosomal protein L7 [K02935]
* ATC04_06270: 50S ribosomal protein L13 [K02871]
* ATC04_06175: 50S ribosomal protein L14 [K02874]
* ATC04_06215: 50S ribosomal protein L15 [K02876]
* ATC04_06140: 50S ribosomal protein L16 [K02878]
* ATC04_06255: 50S ribosomal protein L17 [K02879]
* ATC04_06200: 50S ribosomal protein L18 [K02881]
* ATC04_10370: 50S ribosomal protein L19 [K02884]
* ATC04_12565: 50S ribosomal protein L20 [K02887]
* ATC04_08645: 50S ribosomal protein L21 [K02888]
* ATC04_06130: 50S ribosomal protein L22 [K02890]
* ATC04_06115: 50S ribosomal protein L23 [K02892]
* ATC04_06180: 50S ribosomal protein L24 [K02895]
* ATC04_14030: 50S ribosomal protein L25 [K02897]
* ATC04_08650: 50S ribosomal protein L27 [K02899]
* ATC04_04720: 50S ribosomal protein L28 [K02902]
* ATC04_06145: 50S ribosomal protein L29 [K02904]
* ATC04_06210: 50S ribosomal protein L30 [K02907]
* ATC04_09870: 50S ribosomal protein L31 [K02909]
* ATC04_10545: 50S ribosomal protein L32 [K02911]
* ATC04_04725: 50S ribosomal protein L33 [K02913]
* ATC04_12570: 50S ribosomal protein L35 [K02916]
